Alanine and aspartate metabolism in Saccharomyces cerevisiae S288C
Subsystem of S. cerevisiae genome-scale model (Sophlechim/Modelagem-in-silico-de-plataformas-microbianas-em-escala-gen-mica), a genome-scale metabolic model of Saccharomyces cerevisiae S288C. It holds 10 reactions and 10 genes.

1. Aspartate aminotransferase, mitochondrial (AAT1_1), EC 2.6.1.1
   glutamate_C5H9NO4 + oxaloacetate_C4H4O5 ⇌ 2-oxoglutarate_C5H6O5 + L-aspartate_C4H7NO4  (mitochondrion)
   Genes: AAT1 [YKL106W]

2. Probable alanine aminotransferase, mitochondrial (ALT1), EC 2.6.1.2
   glutamate_C5H9NO4 + pyruvate_C3H4O3 ⇌ 2-oxoglutarate_C5H6O5 + L-alanine_C3H7NO2  (mitochondrion)
   Genes: ALT1 [YLR089C]

3. Putative mitochondrial carnitine O-acetyltransferase (YAT1), EC 2.3.1.7
   coenzyme A_C21H36N7O16P3S + O-acetylcarnitine_C9H17NO4 → acetyl-CoA_C23H38N7O17P3S + carnitinium_C7H15NO3  (mitochondrion)
   Genes: YAT1 [YAR035W]

4. Carnitine O-acetyltransferase, mitochondrial (CAT2), EC 2.3.1.7
   acetyl-CoA_C23H38N7O17P3S + carnitinium_C7H15NO3 → coenzyme A_C21H36N7O16P3S + O-acetylcarnitine_C9H17NO4  (cytosol)
   Genes: CAT2 [YML042W]

5. Homocysteine S-methyltransferase 1 (MHT1), EC 2.1.1.10
   homocysteine_C4H9NO2S + S-adenosyl-L-methionine_C15H22N6O5S → L-methionine_C5H11NO2S + S-adenosyl-L-homocysteine_C14H20N6O5S  (cytosol)
   Genes: MHT1 [YLL062C]

6. Homocysteine S-methyltransferase 2 (SAM4), EC 2.1.1.10
   homocysteine_C4H9NO2S + S-adenosyl-L-methionine_C15H22N6O5S → L-methionine_C5H11NO2S + S-adenosyl-L-homocysteine_C14H20N6O5S  (cytosol)
   Genes: SAM4 [YPL273W]

7. Aspartate aminotransferase, cytoplasmic (AAT2_1), EC 2.6.1.1
   L-glutamate_C5H9NO4 + oxaloacetate_C4H4O5 ⇌ 2-oxoglutarate_C5H6O5 + L-aspartate_C4H7NO4  (cytosol)
   Genes: AAT2 [YLR027C]

8. Asparagine synthetase [glutamine-hydrolyzing] 1 (ASN1), EC 6.3.5.4
   ATP_C10H16N5O13P3 + L-aspartate_C4H7NO4 + L-glutamine_C5H10N2O3 → AMP_C10H14N5O7P + L-asparagine_C4H8N2O3 + L-glutamate_C5H9NO4 + diphosphate_H4O7P2  (cytosol)
   Genes: ASN1 [YPR145W]

9. Probable alanine aminotransferase (ALT2), EC 2.6.1.2
   L-glutamate_C5H9NO4 + pyruvate_C3H4O3 ⇌ 2-oxoglutarate_C5H6O5 + L-alanine_C3H7NO2  (cytosol)
   Genes: ALT2 [YDR111C]

10. Asparagine synthetase [glutamine-hydrolyzing] 2 (ASN2), EC 6.3.5.4
   ATP_C10H16N5O13P3 + L-aspartate_C4H7NO4 + L-glutamine_C5H10N2O3 → AMP_C10H14N5O7P + L-asparagine_C4H8N2O3 + L-glutamate_C5H9NO4 + diphosphate_H4O7P2  (cytosol)
   Genes: ASN2 [YGR124W]